AGORA2 Escherichia coli KTE33: Fatty acid oxidation
Organism: Escherichia coli KTE33
21 reactions and 23 genes.

reaction | equation | compartment | EC | gene rule | PMID
acetyl-CoA C-acyltransferase (butanoyl-CoA) (r) | Acetyl-CoA + Butanoyl-CoA <-> 3-Oxohexanoyl-CoA + Coenzyme A | cytosol | 2.3.1.16 | (WP_016158705.1 or WEW_RS13995 or WEW_RS12165 or WP_016158872.1 or WEW_RS14540) or (WEW_RS12165 or WEW_RS04345 or WP_000656049.1 or WP_016158656.1 or WEW_RS13995 or WEW_RS14540) | -
acetyl-CoA C-acyltransferase (hexanoyl-CoA) (r) | Acetyl-CoA + Hexanoyl-CoA (n-C6:0CoA) <-> 3-Oxooctanoyl-CoA + Coenzyme A | cytosol | 2.3.1.16 | WEW_RS14540 or WP_016158872.1 or WEW_RS12165 or WP_016158705.1 or WEW_RS13995 | -
acetyl-CoA C-acyltransferase (octanoyl-CoA) (r) | Acetyl-CoA + Octanoyl-CoA (n-C8:0CoA) <-> 3-Oxodecanoyl-CoA + Coenzyme A | cytosol | 2.3.1.16 | WEW_RS14540 or WP_016158872.1 or WEW_RS12165 or WP_016158705.1 or WEW_RS13995 | -
acetyl-CoA C-acyltransferase (decanoyl-CoA) (r) | Acetyl-CoA + Decanoyl-CoA (n-C10:0CoA) <-> 3-Oxododecanoyl-CoA + Coenzyme A | cytosol | 2.3.1.16 | WP_016158872.1 or WEW_RS14540 or WEW_RS13995 or WP_016158705.1 or WEW_RS12165 | -
acetyl-CoA C-acyltransferase (dodecanoyl-CoA) (r) | Acetyl-CoA + Dodecanoyl-CoA (n-C12:0CoA) <-> 3-Oxotetradecanoyl-CoA + Coenzyme A | cytosol | 2.3.1.16 | WEW_RS12165 or WEW_RS13995 or WP_016158705.1 or WEW_RS14540 or WP_016158872.1 | -
acetyl-CoA C-acyltransferase (tetradecanoyl-CoA) (r) | Acetyl-CoA + Tetradecanoyl-CoA (n-C14:0CoA) <-> 3-oxopalmitoyl-CoA(4-) + Coenzyme A | cytosol | 2.3.1.16 | WP_016158705.1 or WEW_RS13995 or WEW_RS12165 or WP_016158872.1 or WEW_RS14540 | -
O-Acylcarnitine acylhydrolase | Water + O-Acylcarnitine <-> R total + L-Carnitine + proton | cytosol | - | WP_000815435.1 or WEW_RS10675 | -
crotonobetainyl-CoA: carnitine CoA transferase | L-Carnitine + crotonobetainyl-CoA <-> L-Carnitinyl-CoA + crotonobetaine | cytosol | 2.8.3.21 | WEW_RS07170 | -
Butyrobetainyl-CoA conversion to crotonobetainyl-CoA | gamma-butyrobetainyl-CoA + Nicotinamide adenine dinucleotide <-> crotonobetainyl-CoA + proton + Nicotinamide adenine dinucleotide - reduced | cytosol | - | - | -
Acylcoa Hydrolase, Cis, Cis-11, 14-Eicosadienoyl Coenzyme A | cis,cis-11,14-eicosadienoyl-CoA + Water -> Coenzyme A + Cis,Cis-11,14-Eicosadienoic Acid + proton | cytosol | - | WEW_RS14885 or WP_016158622.1 | -
(13Z,16Z)-Docosadi-13,16-enoyl-CoA hydrolase | (13Z,16Z)-Docosadi-13,16-enoyl-CoA + Water <-> Coenzyme A + 13,16-Docosadienoic acid + 2 proton | cytosol | - | WEW_RS14885 or WP_016158622.1 | -
fatty-acyl-ACP hydrolase | Water + Octanoyl-ACP (n-C8:0ACP) -> acyl carrier protein + proton + octanoate (n-C8:0) | cytosol | 3.1.2.21 | WEW_RS14885 or WP_016158622.1 | -
Acetyl Coenzyme A Acp Transacylase | acyl carrier protein + Acetyl-CoA <-> Acetyl-ACP + Coenzyme A | cytosol | 2.3.1.38 | WEW_RS20225 and WEW_RS20205 | -
fatty-acyl-ACP hydrolase | Decanoyl-ACP (n-C10:0ACP) + Water <-> acyl carrier protein + caprate + proton | cytosol | - | WP_016158622.1 or WEW_RS14885 | -
Malonyl Coenzyme A-Acp Transacylase | acyl carrier protein + Malonyl-CoA <-> Coenzyme A + Malonyl-[acyl-carrier protein] | cytosol | 2.3.1.85 | WEW_RS20220 | -
(3S)-3-Hydroxyacyl-CoA:NAD+ oxidoreductase | (S)-3-Hydroxyacyl-CoA + Nicotinamide adenine dinucleotide <-> 3-Oxoacyl-CoA + proton + Nicotinamide adenine dinucleotide - reduced | cytosol | - | WEW_RS14000 or WEW_RS12160 | -
Palmitoyl Coenzyme A Hydrolase | clupanodonyl CoA + Water -> clupanodonic acid + Coenzyme A + proton | cytosol | 3.1.2.2 | WP_016158622.1 or WEW_RS14885 | -
Palmitoyl Coenzyme A Hydrolase | 11Z,14Z,17Z-Eicosatrienoyl Coenzyme A + Water -> 11,14,17-Eicosatrienoic acid + Coenzyme A + proton | cytosol | 3.1.2.2 | WEW_RS14885 or WP_016158622.1 | -
Palmitoyl Coenzyme A Hydrolase | adrenyl coenzyme A + Water -> adrenic acid + Coenzyme A + proton | cytosol | 3.1.2.2 | WEW_RS14885 or WP_016158622.1 | -
Palmitoyl-CoA:retinol O-acyltransferase | O2 + Palmitoyl-CoA (n-C16:0CoA) + All-trans-Retinol -> Retinyl Palmitate + Coenzyme A + Water | cytosol | - | WEW_RS14220 or WP_016158687.1 or WP_000582951.1 | -
(5-Glutamyl)-Peptide:Amino-Acid 5-Glutamyltransferase Arachidonic Acid Metabolism | Water + leukotriene C4(2-) <-> L-glutamate + Leukotriene D4 | cytosol | 3.4.19.14 | WP_016159462.1 or WP_016159014.1 | -

Genes: WP_016158705.1, WEW_RS13995, WEW_RS12165, WP_016158872.1, WEW_RS14540, WEW_RS04345, WP_000656049.1, WP_016158656.1, WP_000815435.1, WEW_RS10675, WEW_RS20225, WEW_RS20205, WEW_RS14885, WP_016158622.1, WEW_RS07170, WEW_RS14000, WEW_RS12160, WEW_RS20220, WEW_RS14220, WP_016158687.1, WP_000582951.1, WP_016159462.1, WP_016159014.1